One subsystem of AGORA2 Escherichia coli KTE86, a genome-scale metabolic model of Escherichia coli KTE86, version 2.01: 20 reactions and 29 genes.

- D-Erythrose 4-phosphate + H2O + Phosphoenolpyruvate => 2-Dehydro-3-deoxy-D-arabino-heptonate 7-phosphate + phosphate in the cytosol. 3-deoxy-D-arabino-heptulosonate 7-phosphate synthetase (EC 4.1.2.15), encoded by unknown gene and (A1W5_RS07580 or A1W5_RS15585 or A1W5_RS18860 or A1W5_RS12175) and unknown gene.
- 2-Dehydro-3-deoxy-D-arabino-heptonate 7-phosphate => 3-Dehydroquinate + phosphate in the cytosol. 3-dehydroquinate synthase (EC 4.2.3.4), encoded by A1W5_RS03030 or WP_000439850.1.
- 3-Dehydroquinate => 3-Dehydroshikimate + H2O in the cytosol. 3-dehydroquinate dehydratase, irreversible (EC 4.2.1.10), encoded by A1W5_RS12235.
- 3-Dehydroshikimate + H+ + NADPH <=> NADP+ + Shikimate in the cytosol. shikimate dehydrogenase (EC 1.1.1.25), encoded by A1W5_RS03545 or A1W5_RS12240 or WP_000038463.1 or WP_000451230.1 or WP_000383457.1.
- NAD+ + Shikimate <=> 3-Dehydroshikimate + H+ + NADH in the cytosol. shikimate:NAD+ 3-oxidoreductase, encoded by WP_000383457.1.
- ATP + Shikimate => ADP + H+ + Shikimate 5-phosphate in the cytosol. shikimate kinase (EC 2.7.1.71), encoded by 1182691.3.3962_1.peg.
- Phosphoenolpyruvate + Shikimate 5-phosphate <=> 5-O-(1-Carboxyvinyl)-3-phosphoshikimate + phosphate in the cytosol. 3-phosphoshikimate 1-carboxyvinyltransferase (EC 2.5.1.19), encoded by 1182691.3.1112_6.peg.
- 5-O-(1-Carboxyvinyl)-3-phosphoshikimate => chorismate + phosphate in the cytosol. chorismate synthase (EC 4.2.3.5), encoded by 1182691.3.2744.peg.
- chorismate => Prephenate in the cytosol. chorismate mutase (EC 5.4.99.5), encoded by 1182691.3.2980_10_13.peg or 1182691.3.2981_10_23.peg or 1182691.3.655_10.peg.
- L-Arogenate + 2-Oxoglutarate <=> L-glutamate + Prephenate in the cytosol. L-arogenate aminotransferase, encoded by A1W5_RS04505 or WP_001297164.1.
- 2-Oxoglutarate + L-phenylalanine <=> L-glutamate + keto-phenylpyruvate in the cytosol. Phenylalanine Transaminase (EC 2.6.1.1, 2.6.1.42, 2.6.1.5, 2.6.1.57, 2.6.1.58, 2.6.1.9), encoded by 1182691.3.1132_21.peg or 1182691.3.1229_21.peg or 1182691.3.2432_20.peg or 1182691.3.4678_16.peg or 1182691.3.483_21.peg or 1182691.3.89_21.peg.
- O2 + keto-phenylpyruvate => 2-Hydroxyphenylacetate + CO2 in the cytosol. Phenylpyruvate:Oxygen Oxidoreductase (Hydroxylating, Decarboxylating) (EC 1.13.11.27), encoded by A1W5_RS16115 or A1W5_RS16115.
- L-Arogenate + Oxaloacetate <=> L-aspartate + Prephenate in the cytosol. L-arogenate:2-oxoglutarate aminotransferase (EC 2.6.1.57), encoded by 1182691.3.1132_21.peg or 1182691.3.1229_21.peg or 1182691.3.2432_20.peg or 1182691.3.4678_16.peg or 1182691.3.483_21.peg or 1182691.3.89_21.peg.
- H+ + Prephenate => CO2 + H2O + keto-phenylpyruvate in the cytosol. prephenate dehydratase (EC 4.2.1.51), encoded by 1182691.3.2980_10_13.peg.
- NADP+ + Quinate <=> 3-Dehydroquinate + H+ + NADPH in the cytosol. L-quinate:NADP+ 3-oxidoreductase, encoded by WP_000383457.1.
- NAD+ + Quinate <=> 3-Dehydroquinate + H+ + NADH in the cytosol. Quinate:NAD+ 5-oxidoreductase, encoded by WP_000383457.1.
- ATP + CoA + phenylacetate => AMP + phenylacetyl-CoA(4-) + Diphosphate in the cytosol. Phenylacetate Coenzyme A Ligase (EC 6.2.1.30), no gene assigned.
- H2O + O2 + phenylacetyl-CoA(4-) => cis-dihydrodiol derivative of phenylacetyl-CoA in the cytosol. predicted multicomponent oxygenase/reductase subunit for phenylacetic acid degradation (EC 1.14.13.149), no gene assigned.
- CoA + cis-dihydrodiol derivative of phenylacetyl-CoA + H2O => Acetyl-CoA + 3-hydroxyadipyl-CoA in the cytosol. Beta-ketoadipyl-CoA thiolase (EC 2.3.1.16), no gene assigned.
- H+ + L-phenylalanine => CO2 + 2-phenylethanamine in the cytosol. L-Phenylalanine Carboxy-Lyase (EC 4.1.1.28, 4.1.1.53), encoded by A1W5_RS00080 or WP_001005579.1.

Genes: 1182691.3.2980_10_13.peg, 1182691.3.2981_10_23.peg, 1182691.3.655_10.peg, 1182691.3.2744.peg, A1W5_RS07580, A1W5_RS15585, A1W5_RS18860, A1W5_RS12175, A1W5_RS03030, WP_000439850.1, A1W5_RS12235, A1W5_RS04505, WP_001297164.1, 1182691.3.1132_21.peg, 1182691.3.1229_21.peg, 1182691.3.2432_20.peg, 1182691.3.4678_16.peg, 1182691.3.483_21.peg, 1182691.3.89_21.peg, A1W5_RS00080, WP_001005579.1, A1W5_RS16115, 1182691.3.1112_6.peg, WP_000383457.1, A1W5_RS03545, A1W5_RS12240, WP_000038463.1, WP_000451230.1, 1182691.3.3962_1.peg

Subsystem: Phenylalanine metabolism